FNEF8-bin_25_2_model_KBase_model (celawson87/reverseEcology): Thiamine metabolism
Organism: an organism or community that the file does not name
3 reactions and 3 genes.
The model file names no subsystems; reactions are grouped by the subsystem or pathway that their identifiers have in BiGG, VMH, KEGG or MetaCyc, so a group may be only a fragment of its pathway.

reaction | equation | compartment | EC | gene rule | PMID
rxn01537_c0: Thiamin hydrolase | H2O + Thiamin => H+ + Toxopyrimidine + 4-Methyl-5--2-hydroxyethyl-thiazole | cytosol_0 | 3.5.99.2 | FNEF8-bin_25_2.CDS.7841 | -
rxn03909_c0: 1-Deoxy-D-xylulose-5-phosphate pyruvate-lyase (carboxylating) | Pyruvate + H+ + Glyceraldehyde3-phosphate => CO2 + 1-deoxy-D-xylulose5-phosphate | cytosol_0 | 2.2.1.7 | FNEF8-bin_25_2.CDS.7263 | -
rxn00438_c0: ATP:thiamin-phosphate phosphotransferase | ATP + H+ + Thiamine phosphate <=> ADP + TPP | cytosol_0 | 2.7.4.16 | FNEF8-bin_25_2.CDS.9092 | -

Genes: FNEF8-bin_25_2.CDS.7841, FNEF8-bin_25_2.CDS.7263, FNEF8-bin_25_2.CDS.9092